A KEGG organism pathway
Organism: Burkholderia multivorans ATCC BAA-247 (Prokaryotes > Bacteria > Betaproteobacteria > Burkholderia)
The steps and any description are KEGG's general ones. This genome's genes are matched to them by orthology.

[Reaction sequence 1]
1) Pyruvate + Thiamin diphosphate => 2-(alpha-Hydroxyethyl)thiamine diphosphate. Pyruvate + Thiamin diphosphate <=> 2-(alpha-Hydroxyethyl)thiamine diphosphate + CO2 (R00014, EC 1.2.4.1). Catalysed by pyruvate dehydrogenase E1 component: aceE (NP80_2255).
2) 2-(alpha-Hydroxyethyl)thiamine diphosphate + Enzyme N6-(lipoyl)lysine <=> [Dihydrolipoyllysine-residue acetyltransferase] S-acetyldihydrolipoyllysine + Thiamin diphosphate (R03270, EC 1.2.4.1). Catalysed by pyruvate dehydrogenase E1 component: aceE.
3) [Dihydrolipoyllysine-residue acetyltransferase] S-acetyldihydrolipoyllysine <=> Acetyl-CoA + Enzyme N6-(dihydrolipoyl)lysine. Acetyl-CoA + Enzyme N6-(dihydrolipoyl)lysine <=> CoA + [Dihydrolipoyllysine-residue acetyltransferase] S-acetyldihydrolipoyllysine (R02569, EC 2.3.1.12). Catalysed by pyruvate dehydrogenase E2 component (dihydrolipoyllysine-residue acetyltransferase): NP80_1897, aceF (NP80_2254).
Alternative to steps 1-3: Pyruvate => Acetyl-CoA. Pyruvate + CoA + NAD+ <=> Acetyl-CoA + CO2 + NADH + H+ (R00209, EC 1.2.1.104). Catalysed by pyruvate dehydrogenase E1 component: aceE; dihydrolipoyl dehydrogenase: lpdA (NP80_1589), lpdA (NP80_2253), NP80_4655; pyruvate dehydrogenase E2 component (dihydrolipoyllysine-residue acetyltransferase): NP80_1897, aceF.
4) Enzyme N6-(dihydrolipoyl)lysine <=> Enzyme N6-(lipoyl)lysine. Enzyme N6-(dihydrolipoyl)lysine + NAD+ <=> Enzyme N6-(lipoyl)lysine + NADH + H+ (R07618, EC 1.8.1.4). Catalysed by dihydrolipoyl dehydrogenase: lpdA, NP80_4655.

[Reaction sequence 2]
1) Phosphoenolpyruvate + CO2 => Oxaloacetate. Orthophosphate + Oxaloacetate <=> H2O + Phosphoenolpyruvate + CO2 (R00345, EC 4.1.1.31). Catalysed by phosphoenolpyruvate carboxylase: NP80_2570.
2) Oxaloacetate <=> (S)-Malate. (S)-Malate + NAD+ <=> Oxaloacetate + NADH + H+ (R00342, EC 1.1.1.37). Catalysed by malate dehydrogenase: mdh (NP80_3923).

[Further reactions]
(S)-Malate <=> Pyruvate + CO2. (S)-Malate + NADP+ <=> Pyruvate + CO2 + NADPH + H+ (R00216, EC 1.1.1.40). Catalysed by malate dehydrogenase (oxaloacetate-decarboxylating)(NADP+): NP80_353, NP80_667.
Acetyl-CoA <=> Acetyl phosphate. Acetyl-CoA + Orthophosphate <=> CoA + Acetyl phosphate (R00230, EC 2.3.1.8). Catalysed by phosphate acetyltransferase: pta (NP80_4103).
Pyruvate <=> Phosphoenolpyruvate. ATP + Pyruvate + H2O <=> AMP + Phosphoenolpyruvate + Orthophosphate (R00199, EC 2.7.9.2). Catalysed by pyruvate, water dikinase: ppsA (NP80_2061).
Phosphoenolpyruvate => Pyruvate. ATP + Pyruvate <=> ADP + Phosphoenolpyruvate (R00200, EC 2.7.1.40). Catalysed by pyruvate kinase: pyk (NP80_2767).
Acetyl phosphate => Acetate. Acetyl phosphate + H2O <=> Acetate + Orthophosphate (R00317, EC 3.6.1.7). Catalysed by acylphosphatase: acyP (NP80_3297).
Acetate <=> Acetyl adenylate. ATP + Acetate <=> Diphosphate + Acetyl adenylate (R00316, EC 6.2.1.1). Catalysed by acetyl-CoA synthetase: NP80_1423, acs (NP80_2307), NP80_4883, NP80_5408, acs (NP80_5670).
Acetyl adenylate <=> Acetyl-CoA. Acetyl adenylate + CoA <=> AMP + Acetyl-CoA (R00236, EC 6.2.1.1). Catalysed by acetyl-CoA synthetase: NP80_1423, acs, NP80_4883, NP80_5408.
Acetyl-CoA => Acetoacetyl-CoA. 2 Acetyl-CoA <=> CoA + Acetoacetyl-CoA (R00238, EC 2.3.1.9). Catalysed by acetyl-CoA C-acetyltransferase: NP80_1850, NP80_2888, NP80_5410, NP80_5429.
Acetyl-CoA => (S)-Malate. (S)-Malate + CoA <=> Acetyl-CoA + H2O + Glyoxylate (R00472, EC 2.3.3.9). Catalysed by malate synthase: aceB (NP80_2110), glcB (NP80_3366).
Pyruvate => Acetate. Pyruvate + Ubiquinone + H2O <=> Acetate + Ubiquinol + CO2 (R03145, EC 1.2.5.1). Catalysed by pyruvate dehydrogenase (quinone): NP80_3531, NP80_5575.
Acetate <=> Acetyl-CoA. Succinyl-CoA + Acetate <=> Acetyl-CoA + Succinate (R10343, EC 2.8.3.18). Catalysed by succinyl-CoA:acetate CoA-transferase: NP80_4153.
Acetyl-CoA => Malonyl-CoA. ATP + Acetyl-CoA + HCO3- <=> ADP + Orthophosphate + Malonyl-CoA (R00742, EC 6.4.1.2). Catalysed by acetyl-CoA carboxylase, biotin carboxylase subunit: NP80_3055, accC (NP80_641); acetyl-CoA carboxylase carboxyl transferase subunit alpha: accA (NP80_2138); acetyl-CoA carboxylase carboxyl transferase subunit beta: accD (NP80_3949); acetyl-CoA carboxylase biotin carboxyl carrier protein: NP80_3054, accB (NP80_642).
Acetyl-CoA => alpha-Isopropylmalate. alpha-Isopropylmalate + CoA <=> Acetyl-CoA + 3-Methyl-2-oxobutanoic acid + H2O (R01213, EC 2.3.3.13). Catalysed by 2-isopropylmalate synthase: leuA (NP80_2381), leuA (NP80_2929).
(R)-Lactate => Pyruvate. (R)-Lactate + 2 Ferricytochrome c <=> Pyruvate + 2 Ferrocytochrome c + 2 H+ (R00197, EC 1.1.2.4). Catalysed by D-lactate dehydrogenase (cytochrome): NP80_767.
(R)-Lactate <=> Pyruvate. (R)-Lactate + NAD+ <=> Pyruvate + NADH + H+ (R00704, EC 1.1.1.28). Catalysed by D-lactate dehydrogenase: NP80_841.
Phosphoenolpyruvate => Pyruvate. Nucleoside triphosphate + Pyruvate <=> NDP + Phosphoenolpyruvate (R02320, EC 2.7.1.40). Catalysed by pyruvate kinase: pyk.
Oxaloacetate <=> Phosphoenolpyruvate. GTP + Oxaloacetate <=> GDP + Phosphoenolpyruvate + CO2 (R00431, EC 4.1.1.32). Catalysed by phosphoenolpyruvate carboxykinase (GTP): NP80_4436.
Oxaloacetate <=> Phosphoenolpyruvate. ITP + Oxaloacetate <=> IDP + Phosphoenolpyruvate + CO2 (R00726, EC 4.1.1.32). Catalysed by phosphoenolpyruvate carboxykinase (GTP): NP80_4436.
(S)-Malate <=> Fumarate. (S)-Malate <=> Fumarate + H2O (R01082, EC 4.2.1.2). Catalysed by fumarate hydratase, class I: NP80_2310; fumarate hydratase, class II: fumC (NP80_1191).
(S)-Lactate => Pyruvate. (S)-Lactate + 2 Ferricytochrome c <=> Pyruvate + 2 Ferrocytochrome c + 2 H+ (R00196, EC 1.1.2.3). Catalysed by L-lactate dehydrogenase (cytochrome): NP80_1637.
Ethanol <=> Acetaldehyde. Ethanol + NADP+ <=> Acetaldehyde + NADPH + H+ (R00746, EC 1.1.1.2). Catalysed by alcohol dehydrogenase (NADP+): NP80_27.
Acetaldehyde <=> Acetyl-CoA. Acetaldehyde + CoA + NAD+ <=> Acetyl-CoA + NADH + H+ (R00228, EC 1.2.1.10). Catalysed by acetaldehyde dehydrogenase: NP80_3433, NP80_3872.
Acetaldehyde <=> Acetate. Acetaldehyde + NAD+ + H2O <=> Acetate + NADH + H+ (R00710, EC 1.2.1.3). Catalysed by aldehyde dehydrogenase (NAD+): NP80_2564, NP80_3734, NP80_5221, NP80_5283.
Acetaldehyde <=> Acetate. Acetaldehyde + NADP+ + H2O <=> Acetate + NADPH + H+ (R00711, EC 1.2.1.-). Catalysed by aldehyde dehydrogenase: acoD (NP80_260).
Ethanol <=> Acetaldehyde. Ethanol + NAD+ <=> Acetaldehyde + NADH + H+ (R00754, EC 1.1.1.1). Catalysed by alcohol dehydrogenase: NP80_1832; S-(hydroxymethyl)glutathione dehydrogenase / alcohol dehydrogenase: NP80_2745.
(R)-S-Lactoylglutathione => (R)-Lactate. (R)-S-Lactoylglutathione + H2O <=> Glutathione + (R)-Lactate (R01736, EC 3.1.2.6). Catalysed by hydroxyacylglutathione hydrolase: gloB (NP80_1373), NP80_326.
(R)-Lactaldehyde <=> Methylglyoxal. (R)-Lactaldehyde + NAD+ <=> Methylglyoxal + NADH + H+ (R02527, EC 1.1.1.79). Catalysed by glyoxylate/hydroxypyruvate reductase: NP80_3081.
(R)-S-Lactoylglutathione <=> Methylglyoxal. (R)-S-Lactoylglutathione <=> Glutathione + Methylglyoxal (R02530, EC 4.4.1.5). Catalysed by lactoylglutathione lyase: gloA (NP80_2840).
Ethanol <=> Acetaldehyde. Ethanol + 2 Ferricytochrome c <=> 2 Ferrocytochrome c + Acetaldehyde + 2 H+ (R05198, EC 1.1.2.8). Catalysed by alcohol dehydrogenase (cytochrome c): NP80_5666.
Ethanol => Acetaldehyde. Ethanol + Ubiquinone <=> Acetaldehyde + Ubiquinol (R09479, EC 1.1.5.5). Catalysed by alcohol dehydrogenase (quinone), cytochrome c subunit: NP80_4252, NP80_4400, NP80_5569.

[Other genes on the map]
NP80_1206: D-isomer specific 2-hydroxyacid dehydrogenase, NAD binding domain protein [K00090; EC 1.1.1.79, 1.1.1.81, 1.1.1.215]
ghrB (NP80_1806): glyoxylate/hydroxypyruvate reductase B [K00090; EC 1.1.1.79, 1.1.1.81, 1.1.1.215]

[Compounds on the reference map, across all species]
Pyruvate; Acetyl-CoA; Acetate; Oxaloacetate; Succinate; Formate; Thiamin diphosphate; Phosphoenolpyruvate; Malonyl-CoA; Acetaldehyde; Fumarate; (S)-Malate; (S)-Lactate; Acetyl phosphate; (R)-Lactate; Acetoacetyl-CoA; (S)-Lactaldehyde; Ethanol; Methylglyoxal; (R)-Lactaldehyde; (R)-2-Hydroxybutane-1,2,4-tricarboxylate; (R)-2-Ethylmalate; alpha-Isopropylmalate; Acetylenedicarboxylate; (R)-S-Lactoylglutathione; 2-Hydroxyethylenedicarboxylate; 2-(alpha-Hydroxyethyl)thiamine diphosphate; Acetyl adenylate; 2-Propylmalate; Enzyme N6-(lipoyl)lysine; Enzyme N6-(dihydrolipoyl)lysine; [Dihydrolipoyllysine-residue acetyltransferase] S-acetyldihydrolipoyllysine

This pathway is Pyruvate metabolism - Burkholderia multivorans ATCC BAA-247.
KEGG pathway bmul00620
Class: Metabolism > Carbohydrate metabolism

[Modules complete in this genome]
CAM (Crassulacean acid metabolism), dark (M00168)
Pyruvate oxidation, pyruvate => acetyl-CoA (M00307)

[Related pathways]
Glycolysis / Gluconeogenesis; Citrate cycle (TCA cycle); Fatty acid biosynthesis; Alanine, aspartate and glutamate metabolism; Glycine, serine and threonine metabolism; Valine, leucine and isoleucine biosynthesis; Lysine biosynthesis; Glyoxylate and dicarboxylate metabolism; Propanoate metabolism; Butanoate metabolism; Nicotinate and nicotinamide metabolism
